AGORA2 Streptococcus mutans TCI 191: Sulfur metabolism
Organism: Streptococcus mutans TCI 191
7 reactions and 10 genes.

1. S-Alkyl-L-cysteine S-oxide alkyl-sulfenate-lyase (ACOASL)
   S-Alkyl-L-cysteine S-oxide <=> 2-aminoacrylic acid + Alkyl sulfenate  (cytosol)
   Genes: WP_032506298.1 or K9I_RS0106330

2. thiol-containing-reductant:hydroperoxide oxidoreductase (H2O2OR)
   2 Aryl thiol + Hydroperoxide <=> Water + alcohol + Oxidized thiol-containing reductant (R-S-S-R)  (cytosol)
   Genes: ahpC

3. 2-mercaptoethanesulfonate,acetoacetate:NADP+ oxidoreductase (MESAAOR)
   Acetoacetate + Coenzyme M + Nicotinamide adenine dinucleotide phosphate <=> Carbon dioxide + Nicotinamide adenine dinucleotide phosphate - reduced + 2-(2-Oxopropylthio)ethanesulfonate  (cytosol)
   Genes: WP_002265287.1

4. S-Methyl-3-phospho-1-thio-D-glycerate phosphohydrolase (MPTGPH)
   Water + S-Methyl-3-phospho-1-thio-D-glycerate <=> proton + S-Methyl-1-thio-D-glycerate + hydrogenphosphate  (cytosol)
   Genes: WP_002273330.1 or K9I_RS0105495

5. Thioredoxin reductase (EC 1.8.1.9) (TRDRr)
   proton + Nicotinamide adenine dinucleotide phosphate - reduced + Oxidized thioredoxin <=> Nicotinamide adenine dinucleotide phosphate + Reduced thioredoxin  (cytosol)
   Genes: K9I_RS0101955 or K9I_RS0103745

6. Thiosulfate thiol sulfurtransferase (TSULST)
   2 Reduced glutathione + thiosulfate(2-) <=> Oxidized glutathione + Hydrogen sulfide + Sulfite  (cytosol)
   Genes: K9I_RS0104550 or I6L88_RS07735

7. Hydrogen sulfide oxidation (H2SO)
   Hydrogen sulfide + 2 O2 => 2 proton + sulfate  (cytosol)